# Phosphatidylcholine Biosynthesis PC(20:4(5Z,8Z,11Z,14Z)/18:4(6Z,9Z,12Z,15Z)) (PW168237)

Organism: Rattus norvegicus
Category: Metabolic
Propagated by homology from PW015590

## Description
Phosphatidylcholines (PC) are a class of phospholipids that incorporate a phosphocholine headgroup into a diacylglycerol backbone. They are the most abundant phospholipid in eukaryotic cell membranes and has both structural and signalling roles. In eukaryotes, there exist two phosphatidylcholine biosynthesis pathways: the Kennedy pathway and the methylation pathway. The Kennedy pathway begins with the direct phosphorylation of free choline into phosphocholine followed by conversion into CDP-choline and subsequently phosphatidylcholine. It is the major synthesis route in animals. The methylation pathway involves the 3 successive methylations of phosphatidylethanolamine to form phosphatidylcholine. The first reaction of the Kennedy pathway involves the cytosol-localized enzyme choline/ethanolamine kinase catalyzing the conversion of choline into phosphocholine. Second, choline-phosphate cytidylyltransferase, localized to the endoplasmic reticulum membrane, catalyzes the conversion of phosphocholine to CDP-choline. Last, choline/ethanolaminephosphotransferase catalyzes phosphatidylcholine biosynthesis from CDP-choline. It requires either magnesium or manganese ions as cofactors. A parallel Kennedy pathway forms phosphatidylethanolamine from ethanolamine - the only difference being a different enzyme, ethanolamine-phosphate cytidylyltransferase, catalyzing the second step. Phosphatidylethanolamine is also synthesized from phosphatidylserine in the mitochondrial membrane by phosphatidylserine decarboxylase. Phosphatidylethanolamine funnels into the methylation pathway in which phosphatidylethanolamine N-methyltransferase (PEMT) then catalyzes three sequential N-methylation steps to convert phosphatidylethanolamine to phosphatidylcholine. PEMT uses S-adenosyl-L-methionine as a methyl donor.

## Reactions among these elements
1. Ethanolamine + Adenosine triphosphate => O-Phosphoethanolamine + Adenosine diphosphate + Hydrogen Ion; catalysed by Choline/ethanolamine kinase (Chka)
2. Cytidine triphosphate + O-Phosphoethanolamine => Pyrophosphate + CDP-ethanolamine; catalysed by Ethanolamine-phosphate cytidylyltransferase (Pcyt2)
3. CDP-ethanolamine + DG(20:4(5Z,8Z,11Z,14Z)/18:4(6Z,9Z,12Z,15Z)/0:0) => Cytidine monophosphate + PE(20:4(5Z,8Z,11Z,14Z)/18:4(6Z,9Z,12Z,15Z)); catalysed by Choline/ethanolaminephosphotransferase
4. S-Adenosylmethionine + PE(20:4(5Z,8Z,11Z,14Z)/18:4(6Z,9Z,12Z,15Z)) => S-Adenosylhomocysteine + PE-NMe(20:4(5Z,8Z,11Z,14Z)/18:4(6Z,9Z,12Z,15Z)); catalysed by Phosphatidylethanolamine N-methyltransferase
5. PE-NMe(20:4(5Z,8Z,11Z,14Z)/18:4(6Z,9Z,12Z,15Z)) + S-Adenosylmethionine => PE-NMe2(20:4(5Z,8Z,11Z,14Z)/18:4(6Z,9Z,12Z,15Z)) + S-Adenosylhomocysteine; catalysed by Phosphatidylethanolamine N-methyltransferase
6. S-Adenosylmethionine + PE-NMe2(20:4(5Z,8Z,11Z,14Z)/18:4(6Z,9Z,12Z,15Z)) => S-Adenosylhomocysteine + PC(20:4(5Z,8Z,11Z,14Z)/18:4(6Z,9Z,12Z,15Z)); catalysed by Phosphatidylethanolamine N-methyltransferase
7. Choline + Adenosine triphosphate => Phosphorylcholine + Adenosine diphosphate; catalysed by Choline/ethanolamine kinase (Chka)
8. Phosphorylcholine + Cytidine triphosphate + Hydrogen Ion => CDP-Choline + Pyrophosphate; catalysed by Choline-phosphate cytidylyltransferase (Pcyt1a)
9. CDP-Choline + DG(20:4(5Z,8Z,11Z,14Z)/18:4(6Z,9Z,12Z,15Z)/0:0) => Cytidine monophosphate + Hydrogen Ion + PC(20:4(5Z,8Z,11Z,14Z)/18:4(6Z,9Z,12Z,15Z)); catalysed by Choline/ethanolaminephosphotransferase
10. Phosphorylcholine => CDP-Choline; catalysed by Choline-phosphate cytidylyltransferase A (Pcyt2)
11. PS(20:4(5Z,8Z,11Z,14Z)/18:4(6Z,9Z,12Z,15Z)) => PE(20:4(5Z,8Z,11Z,14Z)/18:4(6Z,9Z,12Z,15Z)) + Carbon dioxide; catalysed by Phosphatidylserine decarboxylase

## Proteins
Ethanolamine-phosphate cytidylyltransferase (Pcyt2, Q6AZ30); Ethanolamine-phosphate cytidylyltransferase (Pcyt2, O88637); Phosphatidylethanolamine N-methyltransferase (Pemt, Q08388); Phosphatidylethanolamine N-methyltransferase (Pemt, Q5BK89); Choline-phosphate cytidylyltransferase; Choline/ethanolamine kinase; Choline/EthanolaminePhosphoTransferase

## Genes in the diagram
Pcyt1b, Etnk2, Selenoi, Pisd

## Metabolites
Adenosine diphosphate; Adenosine triphosphate; Carbon dioxide; CDP-Choline; CDP-ethanolamine; Choline; Cytidine monophosphate; Cytidine triphosphate; DG(20:4(5Z,8Z,11Z,14Z)/18:4(6Z,9Z,12Z,15Z)/0:0); Ethanolamine; Hydrogen Ion; O-Phosphoethanolamine; PC(20:4(5Z,8Z,11Z,14Z)/18:4(6Z,9Z,12Z,15Z)); PE(20:4(5Z,8Z,11Z,14Z)/18:4(6Z,9Z,12Z,15Z)); PE-NMe(20:4(5Z,8Z,11Z,14Z)/18:4(6Z,9Z,12Z,15Z)); PE-NMe2(20:4(5Z,8Z,11Z,14Z)/18:4(6Z,9Z,12Z,15Z)); Phosphorylcholine; PS(20:4(5Z,8Z,11Z,14Z)/18:4(6Z,9Z,12Z,15Z)); Pyrophosphate; S-Adenosylhomocysteine; S-Adenosylmethionine